One subsystem of faecalibacterium_taiwanense (brovolia/bacmodel), a genome-scale metabolic model of Faecalibacterium taiwanense: 4 reactions and 1 gene.

- 2 H2O2 → 2 H2O + O2 in the cytosol. hydrogen-peroxide:hydrogen-peroxide oxidoreductase (EC 1.11.1.6, 1.11.1.21), encoded by scaffold2_size492260_97.
- H2O2 + Methanol → 2 H2O + Formaldehyde in the cytosol. methanol:hydrogen-peroxide oxidoreductase (EC 1.11.1.6, 1.11.1.21), encoded by scaffold2_size492260_97.
- 3 O2 + 2 3-Hydroxyanthranilate → 3 H2O2 + Cinnavalininate in the cytosol. Hydorogen-peroxide:hydrogen-peroxide oxidoreductase (EC 1.11.1.6, 1.11.1.21), encoded by scaffold2_size492260_97.
- 4 O2 + 2 3-Hydroxyanthranilate → 2 H+ + 2 H2O2 + Cinnavalininate + 2 O2- in the cytosol. Hydorogen-peroxide:hydrogen-peroxide oxidoreductase (EC 1.11.1.6, 1.11.1.21), encoded by scaffold2_size492260_97.

Subsystem: PWY2